EMBL GEMs Paludibacter jiangxiensis NM7: Nucleotide Salvage Pathway
Organism: Paludibacter jiangxiensis NM7
102 reactions and 44 genes.
The model file names no subsystems; reactions are grouped by the subsystem or pathway that their identifiers have in BiGG, VMH, KEGG or MetaCyc, so a group may be only a fragment of its pathway.

- AMP + ATP <=> 2 ADP in the cytosol. Adenylate kinase (EC 2.7.4.3), encoded by WP_068703881.1.
- AMP + GTP <=> ADP + GDP in the cytosol. Adentylate kinase (GTP) (EC 2.7.4.4), encoded by WP_068703881.1 or WP_068705378.1.
- ATP => CAMP + Diphosphate in the cytosol. Adenylate cyclase (EC 4.6.1.1), no gene assigned.
- CAMP + H2O => AMP + H+ in the cytosol. 3',5'-cyclic-nucleotide phosphodiesterase (EC 3.1.4.53), encoded by WP_068701975.1.
- AMP + H2O => Adenine + Alpha-D-Ribose 5-phosphate in the cytosol. AMP nucleosidase (EC 3.2.2.4), encoded by WP_068704984.1.
- Adenine + 5-Phospho-alpha-D-ribose 1-diphosphate => AMP + Diphosphate in the cytosol. Adenine phosphoribosyltransferase (EC 2.4.2.8), encoded by WP_068701924.1.
- Adenosine + Phosphate <=> Adenine + Alpha-D-Ribose 1-phosphate in the cytosol. Purine-nucleoside phosphorylase (Adenosine) (EC 2.4.2.1), encoded by WP_068701424.1 or WP_068704673.1.
- Deoxyadenosine + Phosphate <=> 2-Deoxy-D-ribose 1-phosphate + Adenine in the cytosol. Purine-nucleoside phosphorylase (Deoxyadenosine) (EC 2.4.2.1), encoded by WP_068701424.1 or WP_068704673.1.
- Deoxyuridine + Phosphate <=> 2-Deoxy-D-ribose 1-phosphate + Uracil in the cytosol. Deoxyuridine phosphorylase (EC 2.4.2.4), encoded by WP_068701424.1.
- Deoxyguanosine + Phosphate <=> 2-Deoxy-D-ribose 1-phosphate + Guanine in the cytosol. Purine-nucleoside phosphorylase (Deoxyguanosine) (EC 2.4.2.4), encoded by WP_068701424.1 or WP_068704673.1.
- Deoxyinosine + Phosphate <=> 2-Deoxy-D-ribose 1-phosphate + Hypoxanthine in the cytosol. Purine-nucleoside phosphorylase (Deoxyinosine) (EC 2.4.2.4), encoded by WP_068701424.1 or WP_068704673.1.
- Phosphate + Thymidine <=> 2-Deoxy-D-ribose 1-phosphate + Thymine in the cytosol. Thymidine phosphorylase (EC 2.4.2.4), no gene assigned.
- Hypoxanthine + 5-Phospho-alpha-D-ribose 1-diphosphate => IMP + Diphosphate in the cytosol. Hypoxanthine phosphoribosyltransferase (Hypoxanthine) (EC 2.4.2.8), encoded by WP_068703879.1.
- H2O + IMP => Inosine + Phosphate in the cytosol. 5'-nucleotidase (IMP) (EC 3.1.3.5), encoded by WP_068706043.1 or WP_084252350.1.
- Inosine + Phosphate <=> Hypoxanthine + Alpha-D-Ribose 1-phosphate in the cytosol. Purine-nucleoside phosphorylase (Inosine) (EC 2.4.2.15), encoded by WP_068701424.1 or WP_068704673.1.
- Guanosine + Phosphate <=> Guanine + Alpha-D-Ribose 1-phosphate in the cytosol. Purine-nucleoside phosphorylase (Guanosine) (EC 2.4.2.15), encoded by WP_068701424.1 or WP_068704673.1.
- Guanine + H+ + H2O => Ammonium + Xanthine in the cytosol. Guanine deaminase (EC 3.5.4.3), encoded by WP_068704036.1.
- Phosphate + Xanthosine <=> Alpha-D-Ribose 1-phosphate + Xanthine in the cytosol. Purine-nucleoside phosphorylase (Xanthosine) (EC 2.4.2.1), encoded by WP_068701424.1 or WP_068704673.1.
- Phosphate + Uridine <=> Alpha-D-Ribose 1-phosphate + Uracil in the cytosol. Pyrimidine-nucleoside phosphorylase (uracil) (EC 2.4.2.3), encoded by WP_068704673.1.
- 5-Phospho-alpha-D-ribose 1-diphosphate + Uracil => Diphosphate + UMP in the cytosol. Uracil phosphoribosyltransferase (EC 2.4.2.9), encoded by WP_068706066.1.
- H2O + UMP => Phosphate + Uridine in the cytosol. 5'-nucleotidase (UMP) (EC 3.1.3.5), encoded by WP_068704326.1 or WP_068706043.1 or WP_084252350.1.
- ATP + Uridine => ADP + H+ + UMP in the cytosol. Uridine kinase  ATPUridine (EC 2.7.1.48), encoded by WP_068703852.1 or WP_068705010.1.
- ATP + UMP <=> ADP + UDP in the cytosol. UMP kinase (EC 2.7.4.4), encoded by WP_068701971.1 or WP_068701973.1 or WP_068705494.1.
- GTP + Uridine => GDP + H+ + UMP in the cytosol. Uridine kinase (GTP:Uridine) (EC 2.7.1.48), encoded by WP_068703852.1 or WP_068705010.1.
- Guanine + 5-Phospho-alpha-D-ribose 1-diphosphate => GMP + Diphosphate in the cytosol. Guanine phosphoribosyltransferase (EC 2.4.2.8), encoded by WP_068703879.1.
- ATP + GMP <=> ADP + GDP in the cytosol. Guanylate kinase (GMP:ATP) (EC 2.7.4.8), encoded by WP_068705378.1.
- GMP + H2O => Guanosine + Phosphate in the cytosol. 5'-nucleotidase (GMP) (EC 3.1.3.5), encoded by WP_068706043.1 or WP_084252350.1.
- 2 ATP + H+ => P1,P4-Bis(5'-adenosyl) tetraphosphate + Diphosphate in the cytosol. Ap4A synthetase (EC 2.7.7), encoded by WP_068705811.1.
- P1,P4-Bis(5'-adenosyl) tetraphosphate + H2O => 2 ADP + 2 H+ in the cytosol. Ap4A hydrolase (EC 3.6.1.41), no gene assigned.
- ATP + H+ + H2O => ITP + Ammonium in the cytosol. ATP amine hydrolysis (spontaneous) (EC 3.5.4.18), spontaneous (no gene).
- AMP + ITP <=> ADP + IDP in the cytosol. Adentylate kinase (ITP), encoded by WP_068703881.1.
- H2O + ITP => H+ + IDP + Phosphate in the cytosol. Nucleoside-triphosphatase (ITP) (EC 3.6.1.5), encoded by WP_068702346.1.
- H2O + ITP => H+ + IMP + Diphosphate in the cytosol. Nucleoside triphosphate pyrophosphorylase (itp) (EC 3.6.1.8), encoded by WP_068702090.1 or WP_068703533.1.
- Cytosine + H+ + H2O => Ammonium + Uracil in the cytosol. Cytosine deaminase (EC 3.5.4.1), encoded by WP_068702561.1.
- ATP + CMP <=> ADP + CDP in the cytosol. Cytidylate kinase (CMP) (EC 2.7.4.25), encoded by WP_068701971.1 or WP_068705494.1.
- ATP + CDP <=> ADP + CTP in the cytosol. Nucleoside-diphosphate kinase (ATP:CDP) (EC 2.7.4.6), encoded by WP_068702555.1.
- CTP + H2O => CDP + H+ + Phosphate in the cytosol. Nucleoside-triphosphatase (CTP) (EC 3.6.1.5), encoded by WP_068702346.1.
- CDP + Reduced thioredoxin => DCDP + H2O + Oxidized thioredoxin in the cytosol. Ribonucleoside-diphosphate reductase (CDP) (EC 1.17.4.1), encoded by WP_068701286.1 or WP_068703196.1 or WP_068705281.1.
- ATP + DCMP <=> ADP + DCDP in the cytosol. Cytidylate kinase (dCMP) (EC 2.7.4.25), encoded by WP_068705494.1.
- ATP + DCDP <=> ADP + DCTP in the cytosol. Nucleoside-diphosphate kinase (ATP:dCDP) (EC 2.7.4.6), encoded by WP_068702555.1.
- DCTP + H+ + H2O => DUTP + Ammonium in the cytosol. DCTP deaminase (EC 3.5.4.13), encoded by WP_068701627.1.
- DUTP + H2O => DUMP + H+ + Diphosphate in the cytosol. DUTP diphosphatase (EC 3.6.1.23), encoded by WP_068702745.1 or WP_068703533.1.
- DUMP + H2O => Deoxyuridine + Phosphate in the cytosol. 5'-nucleotidase (dUMP) (EC 3.1.3.89), encoded by WP_068704326.1 or WP_068706043.1 or WP_084252350.1.
- ATP + Deoxyuridine => ADP + DUMP + H+ in the cytosol. Deoxyuridine kinase (ATP:Deoxyuridine) (EC 2.7.1.21), encoded by WP_068705093.1.
- DUMP + 5,10-Methylenetetrahydrofolate => 7,8-Dihydrofolate + DTMP in the cytosol. Thymidylate synthase (EC 2.1.1.45), encoded by WP_068701336.1 or WP_084252397.1.
- ATP + DTMP <=> ADP + DTDP in the cytosol. DTMP kinase (EC 2.7.4.9), no gene assigned.
- ATP + DTDP <=> ADP + DTTP in the cytosol. Nucleoside-diphosphate kinase (ATP:dTDP) (EC 2.7.4.6), encoded by WP_068702555.1.
- DTTP + H2O => DTMP + H+ + Diphosphate in the cytosol. Nucleoside triphosphate pyrophosphorylase (dttp) (EC 3.6.1.19), encoded by WP_068703533.1.
- DTMP + H2O => Phosphate + Thymidine in the cytosol. 5'-nucleotidase (dTMP) (EC 3.1.3.89), encoded by WP_068704326.1 or WP_068706043.1 or WP_084252350.1.
- ATP + Thymidine => ADP + DTMP + H+ in the cytosol. Thymidine kinase (ATP:thymidine) (EC 2.7.1.21), encoded by WP_068705093.1.
- ATP + DUMP <=> ADP + DUDP in the cytosol. Uridylate kinase (dUMP) (EC 2.7.4.9), encoded by WP_068705494.1.
- ATP + DUDP <=> ADP + DUTP in the cytosol. Nucleoside-diphosphate kinase (ATP:dUDP) (EC 2.7.4.6), encoded by WP_068702555.1.
- DCTP + H2O => DCMP + H+ + Diphosphate in the cytosol. Nucleoside triphosphate pyrophosphorylase (dctp) (EC 3.6.1.65), encoded by WP_068703533.1.
- DCMP + H2O => Deoxycytidine + Phosphate in the cytosol. 5'-nucleotidase (dCMP) (EC 3.1.3.89), encoded by WP_068706043.1 or WP_084252350.1.
- Deoxycytidine + H+ + H2O => Deoxyuridine + Ammonium in the cytosol. Deoxycytidine deaminase (EC 3.5.4.5), encoded by WP_068706094.1.
- CTP + H2O => CMP + H+ + Diphosphate in the cytosol. Nucleoside triphosphate pyrophosphorylase (ctp) (EC 3.6.1.8), encoded by WP_068703533.1.
- CTP + Reduced thioredoxin => DCTP + H2O + Oxidized thioredoxin in the cytosol. Ribonucleoside triphosphate reductase  CTP (EC 1.17.4.2), encoded by WP_068705262.1.
- 2 GTP => 2 Diphosphate + Cyclic diguanosine monophosphate in the cytosol. Diguanylate cyclase, encoded by WP_068701006.1 or WP_068701960.1 or WP_068702902.1 or WP_068704475.1 or WP_068705022.1.
- GTP + H+ + H2O => Ammonium + XTP in the cytosol. GTP amine hydrolysis (spontaneous), spontaneous (no gene).
- H2O + XTP => H+ + Diphosphate + Xanthosine 5'-phosphate in the cytosol. Nucleoside triphosphate pyrophosphorylase (xtp) (EC 3.6.1.66), encoded by WP_068702090.1.
- H2O + Xanthosine 5'-phosphate => Phosphate + Xanthosine in the cytosol. 5'-nucleotidase (XMP) (EC 3.1.3.5), encoded by WP_068706043.1 or WP_084252350.1.
- H2O + 5-Phosphoguanylyl(3->5)guanosine => 2 GMP + H+ in the cytosol. Linear diguanylate phosphodiesterase, no gene assigned.
- ATP + GDP <=> ADP + GTP in the cytosol. Nucleoside-diphosphate kinase (ATP:GDP) (EC 2.7.4.6), encoded by WP_068702555.1.
- ATP + UDP <=> ADP + UTP in the cytosol. Nucleoside-diphosphate kinase (ATP:UDP) (EC 2.7.4.6), encoded by WP_068702555.1.
- H2O + UTP => H+ + Diphosphate + UMP in the cytosol. Nucleoside triphosphate pyrophosphorylase (utp) (EC 3.6.1.8), encoded by WP_068703533.1.
- Reduced thioredoxin + UTP => DUTP + H2O + Oxidized thioredoxin in the cytosol. Ribonucleoside triphosphate reductase  UTP (EC 1.17.4.2), encoded by WP_068705262.1.
- ATP + H+ + Nicotinate D-ribonucleotide <=> Deamino-NAD+ + Diphosphate in the cytosol. Nicotinate-nucleotide adenylyltransferase (EC 2.7.7.18), encoded by WP_068701322.1 or WP_068702650.1.
- DIMP + H2O => Deoxyinosine + Phosphate in the periplasm. 5'-nucleotidase (dIMP) (periplasm), encoded by WP_084252350.1.
- DUMP + H2O => Deoxyuridine + Phosphate in the periplasm. 5'-nucleotidase (dUMP) (EC 3.1.3.89), encoded by WP_084252350.1.
- H2O + UMP => Phosphate + Uridine in the periplasm. 5'-nucleotidase (UMP) (EC 3.1.3.5), encoded by WP_084252350.1.
- DCMP + H2O => Deoxycytidine + Phosphate in the periplasm. 5'-nucleotidase (dCMP) (EC 3.1.3.89), encoded by WP_084252350.1.
- CMP + H2O => Cytidine + Phosphate in the cytosol. 5'-nucleotidase (CMP) (EC 3.1.3.91), encoded by WP_068706043.1 or WP_084252350.1.
- Cytidine + H+ + H2O => Ammonium + Uridine in the cytosol. Cytidine deaminase (EC 3.5.4.5), encoded by WP_068706094.1.
- ATP + Cytidine => ADP + CMP + H+ in the cytosol. ATP:cytidine 5'-phosphotransferase (EC 2.7.1.48), encoded by WP_068705010.1.
- Cytidine + GTP => CMP + GDP + H+ in the cytosol. Cytidine kinase (GTP) (EC 2.7.1.48), encoded by WP_068703852.1 or WP_068705010.1.
- DAMP + H2O => Deoxyadenosine + Phosphate in the periplasm. 5'-nucleotidase (dAMP) (EC 3.1.3.89), encoded by WP_084252350.1.
- AMP + H2O => Adenosine + Phosphate in the cytosol. 5'-nucleotidase (AMP) (EC 3.1.3.5), encoded by WP_068706043.1 or WP_084252350.1.
- Adenosine + H+ + H2O => Inosine + Ammonium in the cytosol. Adenosine deaminase (EC 3.5.4.4), encoded by WP_068702716.1.
- Adenosine + ATP => ADP + AMP + H+ in the cytosol. Adenosine kinase (EC 2.7.1.74), encoded by WP_068703881.1.
- DGMP + H2O => Deoxyguanosine + Phosphate in the periplasm. 5'-nucleotidase (dGMP) (EC 3.1.3.89), encoded by WP_084252350.1.
- GMP + H2O => Guanosine + Phosphate in the periplasm. 5'-nucleotidase (GMP) (EC 3.1.3.5), encoded by WP_084252350.1.
- GTP + H2O => GDP + H+ + Phosphate in the cytosol. Nucleoside-triphosphatase (GTP) (EC 3.6.5.6), encoded by WP_068702346.1.
- GTP + H2O => GMP + H+ + Diphosphate in the cytosol. Nucleoside triphosphate pyrophosphorylase (gtp) (EC 3.6.1.8), encoded by WP_068702650.1 or WP_068703533.1.
- ATP + H2O => AMP + H+ + Diphosphate in the cytosol. Nucleoside triphosphate pyrophosphorylase (atp) (EC 3.6.1.8), encoded by WP_068703533.1.
- ADP + Reduced thioredoxin => DADP + H2O + Oxidized thioredoxin in the cytosol. Ribonucleoside-diphosphate reductase (ADP) (EC 1.17.4.1), encoded by WP_068701286.1 or WP_068703196.1 or WP_068705281.1.
- ATP + DAMP <=> ADP + DADP in the cytosol. Deoxyadenylate kinase (EC 2.7.4.3), encoded by WP_068702036.1 or WP_068703881.1.
- ATP + DADP <=> ADP + DATP in the cytosol. Nucleoside-diphosphate kinase (ATP:dADP) (EC 2.7.4.6), encoded by WP_068702555.1.
- DATP + H+ + H2O => DITP + Ammonium in the cytosol. DATP amine hydrolysis (spontaneous), spontaneous (no gene).
- DITP + H2O => DIMP + H+ + Diphosphate in the cytosol. Nucleoside triphosphate pyrophosphorylase (ditp) (EC 3.6.1.66), encoded by WP_068702090.1 or WP_068703533.1.
- DIMP + H2O => Deoxyinosine + Phosphate in the cytosol. 5'-nucleotidase (dIMP), no gene assigned.
- DATP + H2O => DAMP + H+ + Diphosphate in the cytosol. Nucleoside triphosphate pyrophosphorylase (datp) (EC 3.6.1.19), encoded by WP_068703533.1.
- DAMP + H2O => Deoxyadenosine + Phosphate in the cytosol. 5'-nucleotidase (dAMP) (EC 3.1.3.89), encoded by WP_068706043.1 or WP_084252350.1.
- Deoxyadenosine + H+ + H2O => Deoxyinosine + Ammonium in the cytosol. Deoxyadenosine deaminase (EC 3.5.4.4), encoded by WP_068702716.1.
- GDP + Reduced thioredoxin => DGDP + H2O + Oxidized thioredoxin in the cytosol. Ribonucleoside-diphosphate reductase (GDP) (EC 1.17.4.1), encoded by WP_068701286.1 or WP_068703196.1 or WP_068705281.1.
- ATP + DGMP <=> ADP + DGDP in the cytosol. Deoxyguanylate kinase (dGMP:ATP) (EC 2.7.4.8), encoded by WP_068705378.1.
- ATP + DGDP <=> ADP + DGTP in the cytosol. Nucleoside-diphosphate kinase (ATP:dGDP) (EC 2.7.4.6), encoded by WP_068702555.1.
- DGTP + H2O => DGMP + H+ + Diphosphate in the cytosol. Nucleoside triphosphate pyrophosphorylase (dgtp) (EC 3.6.1.19), encoded by WP_068702650.1 or WP_068703533.1.
- DGMP + H2O => Deoxyguanosine + Phosphate in the cytosol. 5'-nucleotidase (dGMP) (EC 3.1.3.89), encoded by WP_068706043.1 or WP_084252350.1.
- DGTP + H2O => Deoxyguanosine + Inorganic triphosphate in the cytosol. Nucleoside triphosphate tripolyhydrolase (EC 3.1.5.1), encoded by WP_068702743.1.
- Reduced thioredoxin + UDP => DUDP + H2O + Oxidized thioredoxin in the cytosol. Ribonucleoside-diphosphate reductase (UDP) (EC 1.17.4.1), encoded by WP_068701286.1 or WP_068703196.1 or WP_068705281.1.
- ATP + Reduced thioredoxin => DATP + H2O + Oxidized thioredoxin in the cytosol. Ribonucleoside triphosphate reductase  ATP (EC 1.17.4.2), encoded by WP_068705262.1.
- GTP + Reduced thioredoxin => DGTP + H2O + Oxidized thioredoxin in the cytosol. Ribonucleoside triphosphate reductase  GTP (EC 1.17.4.2), encoded by WP_068705262.1.

Genes: WP_068702716.1, WP_068703881.1, WP_068705378.1, WP_068701924.1, WP_068704984.1, WP_068705811.1, WP_068702561.1, WP_068706094.1, WP_068705010.1, WP_068703852.1, WP_068701971.1, WP_068705494.1, WP_068702036.1, WP_068701627.1, WP_068701006.1, WP_068701960.1, WP_068702902.1, WP_068704475.1, WP_068705022.1, WP_068705093.1, WP_068701424.1, WP_068702745.1, WP_068703533.1, WP_068704036.1, WP_068703879.1, WP_068702555.1, WP_068701322.1, WP_068702650.1, WP_068704326.1, WP_068706043.1, WP_084252350.1, WP_068702346.1, WP_068702090.1, WP_068702743.1, WP_068701975.1, WP_068704673.1, WP_068701286.1, WP_068703196.1, WP_068705281.1, WP_068705262.1, WP_068701336.1, WP_084252397.1, WP_068701973.1, WP_068706066.1